One subsystem of GCF_964249795.1 (pascalaldo/bigg_models_data), a genome-scale metabolic model of an organism or community that the file does not name: 25 reactions and 39 genes.
The model file names no subsystems; reactions are grouped by the subsystem or pathway that their identifiers have in BiGG, VMH, KEGG or MetaCyc, so a group may be only a fragment of its pathway.

reaction | equation | compartment | EC | gene rule | PMID
6-phospho-beta-glucosidase | H2O + Salicin 6-phosphate <-> 2-(Hydroxymethyl)phenol + D-Glucose 6-phosphate | cytosol | 3.2.1.86 | CLOINNGCF_964249795_11580 | -
Glucose-6-phosphate phosphatase | D-Glucose 6-phosphate + H2O -> D-Glucose + Phosphate | cytosol | 3.1.3.58, 3.1.3.9 | CLOINNGCF_964249795_00525 or CLOINNGCF_964249795_04970 or CLOINNGCF_964249795_14760 or CLOINNGCF_964249795_16700 | -
Aldose 1-epimerase (glucose) | D-Glucose (glc__bD_c) <-> D-Glucose (glc__D_c) | cytosol | - | CLOINNGCF_964249795_05520 | -
GalMr_2 | Alpha D-glucose <-> D-Glucose | cytosol | - | CLOINNGCF_964249795_09335 | -
Hexokinase (D-glucose:ATP) | ATP + D-Glucose -> ADP + D-Glucose 6-phosphate + H+ | cytosol | 2.7.1.1, 2.7.1.2 | CLOINNGCF_964249795_00605 or CLOINNGCF_964249795_16635 | -
Glucose-6-phosphate isomerase | D-Glucose 6-phosphate <-> D-Fructose 6-phosphate | cytosol | 5.3.1.9 | CLOINNGCF_964249795_05720 or CLOINNGCF_964249795_12410 | -
Glucose 6 phosphate isomerase | Beta D glucose 6 phosphate <-> D-Fructose 6-phosphate | cytosol | 5.3.1.9 | CLOINNGCF_964249795_12410 | -
Phosphofructokinase | ATP + D-Fructose 6-phosphate -> ADP + D-Fructose 1,6-bisphosphate + H+ | cytosol | 2.7.1.11 | CLOINNGCF_964249795_00835 or CLOINNGCF_964249795_16570 | -
Fructose-bisphosphate aldolase | D-Fructose 1,6-bisphosphate <-> Dihydroxyacetone phosphate + Glyceraldehyde 3-phosphate | cytosol | 4.1.2.13 | CLOINNGCF_964249795_04435 or CLOINNGCF_964249795_11450 or CLOINNGCF_964249795_12900 or CLOINNGCF_964249795_13545 or CLOINNGCF_964249795_13715 or CLOINNGCF_964249795_16335 or CLOINNGCF_964249795_18135 or CLOINNGCF_964249795_18190 | -
Triose-phosphate isomerase | Dihydroxyacetone phosphate <-> Glyceraldehyde 3-phosphate | cytosol | 5.3.1.1 | CLOINNGCF_964249795_18395 or CLOINNGCF_964249795_18400 | -
Glyceraldehyde-3-phosphate dehydrogenase | Glyceraldehyde 3-phosphate + NAD+ + Phosphate <-> 3-Phospho-D-glyceroyl phosphate + H+ + NADH | cytosol | 1.2.1.12, 1.2.1.59 | CLOINNGCF_964249795_14995 | -
Glyceraldehyde-3-phosphate dehydrogenase (NAD(P)+) (phosphorylating) | 3-Phospho-D-glyceroyl phosphate + H+ + NADPH -> Glyceraldehyde 3-phosphate + NADP+ + Phosphate | cytosol | 1.2.1.13, 1.2.1.59 | CLOINNGCF_964249795_14995 | -
Phosphoglycerate kinase | 3-Phospho-D-glycerate + ATP <-> 3-Phospho-D-glyceroyl phosphate + ADP | cytosol | 2.7.2.3 | CLOINNGCF_964249795_18400 | -
Fructose-bisphosphatase | D-Fructose 1,6-bisphosphate + H2O -> D-Fructose 6-phosphate + Phosphate | cytosol | 3.1.3.11 | CLOINNGCF_964249795_09360 | -
Glucose-6-phosphateisomerase,glycosome | Alpha-D-glucose 6 phosphate <-> D-Fructose 6-phosphate | cytosol | - | CLOINNGCF_964249795_12410 | -
Enolase | D-Glycerate 2-phosphate <-> H2O + Phosphoenolpyruvate | cytosol | 4.2.1.11 | CLOINNGCF_964249795_15055 | -
Pyruvate kinase | ADP + H+ + Phosphoenolpyruvate -> ATP + Pyruvate | cytosol | 2.7.1.40 | CLOINNGCF_964249795_03190 or CLOINNGCF_964249795_16575 | -
L-lactate dehydrogenase | L-Lactate + NAD+ <-> H+ + NADH + Pyruvate | cytosol | 1.1.1.27 | CLOINNGCF_964249795_08735 | -
Pyruvate-ferredoxin oxidoreductase | CoA + 2 Oxidized ferredoxin + Pyruvate -> Acetyl-CoA + CO2 + 2 Reduced ferredoxin + H+ | cytosol | 1.2.7.1, 1.2.7.11 | CLOINNGCF_964249795_09465 | -
Glucose-1-phosphatase | D-Glucose 1-phosphate + H2O -> D-Glucose + Phosphate | cytosol | 3.1.3.10 | CLOINNGCF_964249795_09360 or CLOINNGCF_964249795_14760 or CLOINNGCF_964249795_17850 | -
Glucose-1-phosphate adenylyltransferase | ATP + D-Glucose 1-phosphate + H+ -> ADPglucose + Diphosphate | cytosol | 2.7.7.27 | CLOINNGCF_964249795_10195 or CLOINNGCF_964249795_16210 or CLOINNGCF_964249795_16215 or (CLOINNGCF_964249795_16210 and CLOINNGCF_964249795_16215) | -
Glucokinase/hexokinase (glc-A) | ATP + Alpha D-glucose -> ADP + Alpha-D-glucose 6 phosphate + H+ | cytosol | - | CLOINNGCF_964249795_00605 | -
Phosphoglycerate mutase | D-Glycerate 2-phosphate <-> 3-Phospho-D-glycerate | cytosol | 5.4.2.1, 5.4.2.11, 5.4.2.12 | CLOINNGCF_964249795_00645 or CLOINNGCF_964249795_04730 or CLOINNGCF_964249795_12230 or CLOINNGCF_964249795_13660 | -
1,4-alpha-glucan branching enzyme (glycogen -> bglycogen) | Glycogen C6H10O5 -> Branching glycogen | cytosol | 2.4.1.18 | CLOINNGCF_964249795_18580 | -
Glycogen debranching enzyme (bglycogen -> glycogen) | Branching glycogen -> Glycogen C6H10O5 | cytosol | 2.4.1.18 | - | -

Subsystem: Glycolysis / Gluconeogenesis